Pyrimidine metabolism in an organism or community that the file does not name
Subsystem of Geobacillus thermoglucosidasius genome-scale model (biosustain/p-thermo), a genome-scale metabolic model of an organism or community that the file does not name. It holds 63 reactions and 69 genes.

- tRNA(Glu) + UDP <-> ADP + Uridine triphosphate in the cytosol. R00156 (EC 2.7.4.6), encoded by Gthg02398 or Gthg03789.
- Uridine triphosphate <-> (Ribonucleotide)n+m + Diphosphoric acid in the cytosol. R00443 (EC 2.7.7.6, 2.7.7.48, 2.7.7.52), encoded by Gthg00691 or Gthg03817 or Gthg03783 or Gthg03818 or Gthg04094.
- dCTP <-> Diphosphoric acid + (Deoxyribonucleotide)n+m in the cytosol. R00377 (EC 2.7.7.7), encoded by Gthg02188 or Gthg03003 or Gthg03919 or Gthg03962 or Gthg02742 or Gthg01838 or Gthg03936 or Gthg02946 or Gthg02988 or Gthg00782.
- dTTP <-> Diphosphoric acid + (Deoxyribonucleotide)n+m in the cytosol. R00378 (EC 2.7.7.7), encoded by Gthg03003 or Gthg03919 or Gthg02188 or Gthg02946 or Gthg01838 or Gthg00782 or Gthg02742 or Gthg03962 or Gthg02988 or Gthg03936.
- CTP <-> (Ribonucleotide)n+m + Diphosphoric acid in the cytosol. R00442 (EC 2.7.7.6, 2.7.7.48), encoded by Gthg00691 or Gthg03783 or Gthg03817 or Gthg04094 or Gthg03818.
- Diphosphoric acid + UMP <-> 5-Phosphoribosyl 1-pyrophosphate + Uracil in the cytosol. R00966 (EC 2.4.2.9), encoded by Gthg04121 or Gthg00663.
- 5-Phosphoribosyl 1-pyrophosphate + Uracil-6-carboxylic acid <-> Orotidylic acid + Diphosphoric acid in the cytosol. R01870 (EC 2.4.2.10), encoded by Gthg00672.
- UMP + Carbon dioxide <-> Orotidylic acid in the cytosol. R00965 (EC 4.1.1.23), encoded by Gthg00671.
- NADP+ + 2,4-Dioxotetrahydropyrimidine <-> Uracil + Reduced nicotinamide adenine dinucleotide phosphate + H+ in the cytosol. R00978 (EC 1.3.1.2), encoded by Gthg00993 or Gthg01133 or Gthg00992 or Gthg01134.
- NADP+ + Thioredoxin <-> Oxidized thioredoxin + Reduced nicotinamide adenine dinucleotide phosphate + H+ in the cytosol. R02016 (EC 1.8.1.9), encoded by Gthg02437 or Gthg03708 or Gthg03340 or Gthg03422.
- 2’-Deoxycytidine diphosphate + H2O + Oxidized thioredoxin <-> Cytidine diphosphate + Thioredoxin in the cytosol. R02024 (EC 1.17.4.1), encoded by Gthg00128 or Gthg02634 or Gthg00129 or Gthg02632.
- Orthophosphoric acid <-> (Ribonucleotide)n+m + Cytidine diphosphate in the cytosol. R00440 (EC 2.7.7.8), encoded by Gthg00795.
- Orthophosphoric acid <-> (Ribonucleotide)n+m + UDP in the cytosol. R00438 (EC 2.7.7.8), encoded by Gthg00795.
- Cytidine-5’-monophosphate + tRNA(Glu) <-> Cytidine diphosphate + ADP in the cytosol. R00512 (EC 2.7.4.14, 2.7.4.25), encoded by Gthg02429.
- tRNA(Glu) + Cytidine diphosphate <-> ADP + CTP in the cytosol. R00570 (EC 2.7.4.6), encoded by Gthg02398 or Gthg03789.
- Ammonia + Uridine triphosphate + tRNA(Glu) <-> ADP + Orthophosphoric acid + CTP in the cytosol. R00571 (EC 6.3.4.2), encoded by Gthg04095.
- H2O + L-Glutamine + Uridine triphosphate + tRNA(Glu) <-> ADP + Orthophosphoric acid + Glutamate + CTP in the cytosol. R00573 (EC 6.3.4.2), encoded by Gthg04095.
- 2 tRNA(Glu) + L-Glutamine + HCO3- + H2O <-> Bicarbonate + 2 ADP + Orthophosphoric acid + Glutamate in the cytosol. R00575 (EC 6.3.5.5), encoded by Gthg00667 or Gthg00310 or Gthg00309 or Gthg00668.
- Orthophosphoric acid + N-Carbamoyl-L-aspartate <-> Bicarbonate + 2-Aminosuccinic acid in the cytosol. R01397 (EC 2.1.3.2), encoded by Gthg00665.
- Cytidine-5’-monophosphate + H2O <-> Orthophosphoric acid + Cytidine in the cytosol. R00511 (EC 3.1.3.5, 3.1.3.91), encoded by Gthg03294 or Gthg01523.
- Cytidine + tRNA(Glu) <-> ADP + Cytidine-5’-monophosphate in the cytosol. R00513 (EC 2.7.1.48), encoded by Gthg02779.
- Uridine triphosphate + Cytidine <-> UDP + Cytidine-5’-monophosphate in the cytosol. R00516 (EC 2.7.1.48), encoded by Gthg02779.
- GTP + Cytidine <-> Cytidine-5’-monophosphate + Guanosine 5’-diphosphate in the cytosol. R00517 (EC 2.7.1.48), encoded by Gthg02779.
- Uridine + GTP <-> UMP + Guanosine 5’-diphosphate in the cytosol. R00968 (EC 2.7.1.48), encoded by Gthg02779.
- tRNA(Glu) + UMP <-> UDP + ADP in the cytosol. R00158 (EC 2.7.4.4, 2.7.4.14, 2.7.4.22), encoded by Gthg02429 or Gthg00775.
- UMP + H2O <-> Uridine + Orthophosphoric acid in the cytosol. R00963 (EC 3.1.3.5), encoded by Gthg03294 or Gthg01523.
- tRNA(Glu) + Uridine <-> UMP + ADP in the cytosol. R00964 (EC 2.7.1.48), encoded by Gthg02779.
- Uridine triphosphate + Uridine <-> UMP + UDP in the cytosol. R00967 (EC 2.7.1.48), encoded by Gthg02779.
- Uridine + Inosine tripolyphosphate <-> UMP + Inosine 5’-diphosphate in the cytosol. R00970 (EC 2.7.1.48), encoded by Gthg02779.
- Cytidine + Inosine tripolyphosphate <-> Inosine 5’-diphosphate + Cytidine-5’-monophosphate in the cytosol. R00962 (EC 2.7.1.48), encoded by Gthg02779.
- Cytidine + dATP <-> dADP + Cytidine-5’-monophosphate in the cytosol. R01548 (EC 2.7.1.48), encoded by Gthg02779.
- Uridine + dATP <-> UMP + dADP in the cytosol. R01549 (EC 2.7.1.48), encoded by Gthg02779.
- Deoxyguanosine triphosphate + Uridine <-> UMP + 2’-Deoxyguanosine 5’-diphosphate in the cytosol. R01880 (EC 2.7.1.48), encoded by Gthg02779.
- Deoxyguanosine triphosphate + Cytidine <-> 2’-Deoxyguanosine 5’-diphosphate + Cytidine-5’-monophosphate in the cytosol. R02091 (EC 2.7.1.48), encoded by Gthg02779.
- dTTP + Cytidine <-> Deoxythymidine 5’-diphosphate + Cytidine-5’-monophosphate in the cytosol. R02096 (EC 2.7.1.48), encoded by Gthg02779.
- Deoxythymidine 5’-diphosphate + tRNA(Glu) <-> ADP + dTTP in the cytosol. R02093 (EC 2.7.4.6), encoded by Gthg02398 or Gthg03789.
- dTTP + Uridine <-> UMP + Deoxythymidine 5’-diphosphate in the cytosol. R02097 (EC 2.7.1.48), encoded by Gthg02779.
- tRNA(Glu) + Thymidylic acid <-> Deoxythymidine 5’-diphosphate + ADP in the cytosol. R02094 (EC 2.7.4.9, 2.7.4.12), encoded by Gthg01606 or Gthg01607 or Gthg03920.
- dCTP + Uridine <-> UMP + 2’-Deoxycytidine diphosphate in the cytosol. R02327 (EC 2.7.1.48), encoded by Gthg02779.
- tRNA(Glu) + Deoxycytidylate <-> ADP + 2’-Deoxycytidine diphosphate in the cytosol. R01665 (EC 2.7.4.14, 2.7.4.25), encoded by Gthg02429.
- tRNA(Glu) + 2’-Deoxycytidine diphosphate <-> ADP + dCTP in the cytosol. R02326 (EC 2.7.4.6), encoded by Gthg03789 or Gthg02398.
- Cytidine + dCTP <-> Cytidine-5’-monophosphate + 2’-Deoxycytidine diphosphate in the cytosol. R02371 (EC 2.7.1.48), encoded by Gthg02779.
- Cytidine + 2’-Deoxyuridine 5’-triphosphate <-> 2’-Deoxyuridine 5’-diphosphate + Cytidine-5’-monophosphate in the cytosol. R02372 (EC 2.7.1.48), encoded by Gthg02779.
- tRNA(Glu) + Deoxyuridine 5’-phosphate <-> 2’-Deoxyuridine 5’-diphosphate + ADP in the cytosol. R02098 (EC 2.7.4.4, 2.7.4.9), encoded by Gthg01606 or Gthg01607 or Gthg03920.
- 2’-Deoxyuridine 5’-diphosphate + tRNA(Glu) <-> ADP + 2’-Deoxyuridine 5’-triphosphate in the cytosol. R02331 (EC 2.7.4.6), encoded by Gthg03789 or Gthg02398.
- Uridine + 2’-Deoxyuridine 5’-triphosphate <-> UMP + 2’-Deoxyuridine 5’-diphosphate in the cytosol. R02332 (EC 2.7.1.48), encoded by Gthg02779.
- Cytidine + H2O <-> Uridine + Ammonia in the cytosol. R01878 (EC 3.5.4.5), encoded by Gthg02715.
- H2O + Thymidylic acid <-> Deoxythymidine + Orthophosphoric acid in the cytosol. R01569 (EC 3.1.3.5, 3.1.3.35, 3.1.3.89), encoded by Gthg03294 or Gthg01523.
- tRNA(Glu) + Deoxythymidine <-> Thymidylic acid + ADP in the cytosol. R01567 (EC 2.7.1.21), encoded by Gthg04104.
- Deoxyuridine 5’-phosphate + 5,10-Methylene-THF <-> Thymidylic acid + 7,8-Dihydrofolic acid in the cytosol. R02101 (EC 2.1.1.45), encoded by Gthg01503.
- Deoxycytidylate + H2O <-> 2’-Deoxycytidine + Orthophosphoric acid in the cytosol. R01664 (EC 3.1.3.5, 3.1.3.89), encoded by Gthg03294 or Gthg01523.
- 2’-Deoxycytidine + tRNA(Glu) <-> Deoxycytidylate + ADP in the cytosol. R01666 (EC 2.7.1.74), encoded by Gthg03940.
- Deoxycytidylate + H2O <-> Deoxyuridine 5’-phosphate + Ammonia in the cytosol. R01663 (EC 3.5.4.12), encoded by Gthg00000.
- tRNA(Glu) + 2-Deoxyuridine <-> Deoxyuridine 5’-phosphate + ADP in the cytosol. R02099 (EC 2.7.1.21), encoded by Gthg04104.
- Deoxyuridine 5’-phosphate + H2O <-> 2-Deoxyuridine + Orthophosphoric acid in the cytosol. R02102 (EC 3.1.3.5, 3.1.3.89), encoded by Gthg03294 or Gthg01523.
- 2-Deoxyuridine + Orthophosphoric acid <-> Uracil + 2-Deoxy-D-ribose 1-phosphate in the cytosol. R02484 (EC 2.4.2.1, 2.4.2.2, 2.4.2.3, 2.4.2.4), encoded by Gthg01992 or Gthg02524.
- D-Ribose 5-phosphate + Uracil <-> Pseudouridine 5’-phosphate + H2O in the cytosol. R01055 (EC 3.2.-.-, 4.2.1.70), encoded by Gthg00662 or Gthg03077 or Gthg03778 or Gthg00352 or Gthg00791 or Gthg00077 or Gthg02487.
- 2’-Deoxycytidine + H2O <-> 2-Deoxyuridine + Ammonia in the cytosol. R02485 (EC 3.5.4.5), encoded by Gthg02715.
- Ribose 1-phosphate + Cytosine <-> Cytidine + Orthophosphoric acid in the cytosol. R02296 (EC 2.4.2.2), encoded by Gthg02523.
- N-Carbamoyl-L-aspartate <-> (S)-4,5-Dihydroorotate + H2O in the cytosol. R01993 (EC 3.5.2.3), encoded by Gthg00666 or Gthg01324.
- (S)-4,5-Dihydroorotate + Oxygen <-> Uracil-6-carboxylic acid + Oxydol in the cytosol. R01867 (EC 1.3.98.1), encoded by Gthg00670 or Gthg00669.
- H2O + 2,4-Dioxotetrahydropyrimidine <-> 3-Ureidopropanoate in the cytosol. R02269 (EC 3.5.2.2), encoded by Gthg00994.
- H2O + 3-Ureidopropanoate <-> Carbon dioxide + Ammonia + 3-Aminopropionic acid in the cytosol. R00905 (EC 3.5.1.6), encoded by Gthg00991.

Genes: Gthg02398, Gthg03789, Gthg02429, Gthg00775, Gthg02188, Gthg03003, Gthg03919, Gthg03962, Gthg02742, Gthg01838, Gthg03936, Gthg02946, Gthg02988, Gthg00782, Gthg00795, Gthg00691, Gthg03783, Gthg03817, Gthg04094, Gthg03818, Gthg03294, Gthg01523, Gthg02779, Gthg04095, Gthg00667, Gthg00310, Gthg00309, Gthg00668, Gthg00991, Gthg00671, Gthg04121, Gthg00663, Gthg00993, Gthg01133, Gthg00992, Gthg01134, Gthg00662, Gthg03077, Gthg03778, Gthg00352, Gthg00791, Gthg00077, Gthg02487, Gthg00665, Gthg04104, Gthg03940, Gthg00000, Gthg00670, Gthg00669, Gthg00672, Gthg02715, Gthg00666, Gthg01324, Gthg02437, Gthg03708, Gthg03340, Gthg03422, Gthg00128, Gthg02634, Gthg00129, Gthg02632, Gthg01606, Gthg01607, Gthg03920, Gthg01503, Gthg00994, Gthg02523, Gthg01992, Gthg02524